One subsystem of AGORA2 Staphylococcus aureus M0871, a genome-scale metabolic model of Staphylococcus aureus M0871, version 2.01: 33 reactions and 33 genes.

- H2O + Salicin 6-phosphate -> 2-(Hydroxymethyl)phenol + D-Glucose 6-phosphate in the cytosol. 6-phospho-beta-glucosidase (EC 3.2.1.86), encoded by B465_RS05145.
- D-Glucose 6-phosphate <-> beta-D-glucose 6-phosphate in the cytosol. alpha-D-Glucose 6-phosphate ketol-isomerase (EC 5.3.1.9), encoded by B465_RS08055.
- beta-D-glucose 6-phosphate <-> D-Fructose 6-phosphate in the cytosol. beta-D-Glucose 6-phosphate ketol-isomerase (EC 5.3.1.9), encoded by B465_RS08055.
- ATP + D-Fructose 6-phosphate -> ADP + D-Fructose 1,6-bisphosphate + H+ in the cytosol. Phosphofructokinase (EC 2.7.1.11), encoded by 1213729.3.1562_22.peg.
- D-Fructose 1,6-bisphosphate <-> Dihydroxyacetone phosphate + Glyceraldehyde 3-phosphate in the cytosol. Fructose-Bisphosphate Aldolase (EC 4.1.2.13), encoded by 1213729.3.2010_5.peg or 1213729.3.2484_4.peg.
- Dihydroxyacetone phosphate <-> Glyceraldehyde 3-phosphate in the cytosol. Triose-Phosphate Isomerase (EC 5.3.1.1), encoded by 1213729.3.694_45.peg.
- Glyceraldehyde 3-phosphate + NAD+ + phosphate <-> 3-Phospho-D-glyceroyl phosphate + H+ + NADH in the cytosol. Glyceraldehyde-3-Phosphate Dehydrogenase (EC 1.2.1.12, 1.2.1.59), no gene assigned.
- 3-Phospho-D-glyceroyl phosphate + H2O -> 3-Phospho-D-glycerate + H+ + phosphate in the cytosol. Acylphosphatase (EC 3.6.1.7), encoded by B465_RS10405.
- 3-Phospho-D-glycerate + ATP <-> 3-Phospho-D-glyceroyl phosphate + ADP in the cytosol. Phosphoglycerate Kinase (EC 2.7.2.3), encoded by 1213729.3.693_30.peg.
- Glyceraldehyde 3-phosphate + NADP+ + phosphate <-> 3-Phospho-D-glyceroyl phosphate + H+ + NADPH in the cytosol. D-Glyceraldehyde-3-phosphate:NADP+ oxidoreductase(phosphorylating) (EC 1.2.1.13, 1.2.1.59), encoded by 1213729.3.1551_15.peg or 1213729.3.1815_12.peg.
- D-Glycerate 2-phosphate <-> 3-Phospho-D-glycerate in the cytosol. Phosphoglycerate Mutase (EC 5.4.2.1, 5.4.2.11, 5.4.2.12), encoded by 1213729.3.2299_33.peg or 1213729.3.695_34.peg.
- D-Fructose 1,6-bisphosphate + H2O -> D-Fructose 6-phosphate + phosphate in the cytosol. Fructose-Bisphosphatase (EC 3.1.3.11), encoded by 1213729.3.2392_9.peg.
- D-Glucose 6-phosphate <-> D-Fructose 6-phosphate in the cytosol. Glucose-6-Phosphate Isomerase (EC 5.3.1.9), encoded by 1213729.3.787_27.peg.
- D-Glucose 1-phosphate <-> D-Glucose 6-phosphate in the cytosol. Phosphoglucomutase (EC 5.4.2.2, 5.4.2.5, 5.4.2.8), no gene assigned.
- H2O + Salicin 6-phosphate -> 2-(Hydroxymethyl)phenol + beta-D-glucose 6-phosphate in the cytosol. Salicin 6 phosphate glucohydrolase (EC 3.2.1.86), encoded by B465_RS05145.
- Arbutin 6-phosphate + H2O -> D-Glucose 6-phosphate + Hydroquinone in the cytosol. Arbutin 6-phosphate glucohydrolase (EC 3.2.1.86), encoded by B465_RS05145.
- Arbutin 6-phosphate + H2O -> beta-D-glucose 6-phosphate + Hydroquinone in the cytosol. Arbutin 6-phosphate glucohydrolase (EC 3.2.1.86), encoded by B465_RS05145.
- Ethanol + NAD+ <-> Acetaldehyde + H+ + NADH in the cytosol. alcohol dehydrogenase (ethanol) (EC 1.1.1.1, 1.1.1.71), encoded by B465_RS06750 or B465_RS04570.
- Acetaldehyde + H2O + NAD+ -> Acetate + 2 H+ + NADH in the cytosol. Aldehyde Dehydrogenase (Acetaldehyde, NAD) (EC 1.2.1.3, 1.2.1.5), encoded by B465_RS13250 or B465_RS14185.
- Acetate + ATP + CoA -> Acetyl-CoA + AMP + Diphosphate in the cytosol. Acetyl Coenzyme A Synthetase (EC 6.2.1.1), encoded by B465_RS11985.
- S-Acetyldihydrolipoamide + CoA <-> Acetyl-CoA + dihydrolipoamide in the cytosol. pyruvate dehydrogenase (dihydrolipoamide) reversible (EC 2.3.1.12), encoded by B465_RS08700.
- dihydrolipoamide + NAD+ -> H+ + lipoamide + NADH in the cytosol. pyruvate dehydrogenase (dihydrolipoamide dehydrogenase) (EC 1.8.1.4), encoded by B465_RS10945 or B465_RS08705 or B465_RS06695.
- Acetaldehyde + Thiamine diphosphate <-> Hydroxy ethyl Thiamin diphosphate in the cytosol. Thiamin diphosphate carboxylase, encoded by B465_RS04765.
- D-Glyceraldehyde + H2O + NAD+ -> D-glycerate + 2 H+ + NADH in the cytosol. aldehyde dehydrogenase D glyceraldehyde NAD, encoded by B465_RS13250 or B465_RS14185.
- 6-Phospho-beta-D-glucosyl-(1,4)-D-glucose + H2O -> D-Glucose 6-phosphate + D-glucose in the cytosol. 6-phospho-beta-glucosidase (EC 3.2.1.86), encoded by B465_RS05145.
- beta D-glucose <-> D-glucose in the cytosol. aldose 1-epimerase (glucose), reversible (EC 5.1.3.3), encoded by B465_RS15245.
- ATP + D-glucose -> ADP + D-Glucose 6-phosphate + H+ in the cytosol. Hexokinase (D-Glucose:ATP) (EC 2.7.1.1, 2.7.1.2), encoded by B465_RS11080.
- D-Glycerate 2-phosphate <-> H2O + Phosphoenolpyruvate in the cytosol. Enolase (EC 4.2.1.11), encoded by 1213729.3.696_3.peg.
- ADP + H+ + Phosphoenolpyruvate -> ATP + Pyruvate in the cytosol. Pyruvate Kinase (EC 2.7.1.40), encoded by 1213729.3.1561_36.peg.
- L-lactate + NAD+ <-> H+ + NADH + Pyruvate in the cytosol. L-Lactate Dehydrogenase (EC 1.1.1.27), encoded by B465_RS16545 or B465_RS05020.
- ATP + D-Fructose 1-phosphate -> ADP + D-Fructose 1,6-bisphosphate + H+ in the cytosol. fructose-1-phosphate kinase (EC 2.7.1.56), encoded by B465_RS07210 and B465_RS14555.
- ATP + beta D-glucose -> ADP + beta-D-glucose 6-phosphate + H+ in the cytosol. ATPD-glucose 6-phosphotransferase (EC 2.7.1.1), encoded by B465_RS11080.
- ATP + D-Tagatose 6-phosphate -> ADP + H+ + D-Tagatose 1,6-biphosphate in the cytosol. Phosphofructokinase (EC 2.7.1.11), encoded by (B465_RS07210 and B465_RS14555) or B465_RS11815.

Subsystem: Glycolysis/gluconeogenesis